Arginine and proline metabolism in Bacillus cereus AH1134
Subsystem of AGORA2 Bacillus cereus AH1134, a genome-scale metabolic model of Bacillus cereus AH1134, version 2.01. It holds 48 reactions and 87 genes.

reaction | equation | compartment | EC | gene rule | PMID
5DOAN: 5-deoxyadenosine nuclosidase | 5-Deoxyadenosine + H2O => 5-deoxyribose + Adenine | cytosol | - | - | -
ACOTA: acetylornithine transaminase | N(2)-acetyl-L-ornithine + 2-Oxoglutarate <=> 2-acetamido-5-oxopentanoate + L-glutamate | cytosol | 2.6.1.11 | 405533.4.3829_7.peg | -
GLU5K: glutamate 5-kinase | ATP + L-glutamate => ADP + L-Glutamate 5-phosphate | cytosol | 2.7.2.11 | 405533.4.4372.peg | -
G5SDr: Glutamate-5-semialdehyde dehydrogenase, reversible | L-Glutamate 5-phosphate + H+ + NADPH <=> L-Glutamate 5-semialdehyde + NADP+ + phosphate | cytosol | 1.2.1.41 | 405533.4.4373.peg | -
ORNTAC: ornithine transacetylase | N(2)-acetyl-L-ornithine + L-glutamate <=> N-acetyl-L-glutamate(2-) + Ornithine | cytosol | 2.3.1.35 | 405533.4.4324_17.peg | -
ACGK: acetylglutamate kinase | N-acetyl-L-glutamate(2-) + ATP => N-acetyl-L-gamma-glutamyl phosphate(3-) + ADP | cytosol | 2.7.2.8 | 405533.4.3828_19_1.peg | -
ARGAMDTR: L-Arginine:glycine amidinotransferase | 4-Aminobutanoate + L-arginine <=> 4-Guanidinobutanoate + Ornithine | cytosol | - | BCAH1134_RS07760 or BCAH1134_RS01730 or WP_000667676.1 | -
4GBTAH: 4-Guanidinobutanoate amidinohydrolase | 4-Guanidinobutanoate + H2O <=> 4-Aminobutanoate + Urea | cytosol | - | BCAH1134_RS10705 | -
ORNCD: ornithine cyclodeaminase | Ornithine => Ammonium + L-proline | cytosol | 4.3.1.12 | 405533.4.557.peg | -
P5CRyr: L-ProlineNADP+ 5-oxidoreductase | NADP+ + L-proline <=> 1-Pyrroline-5-carboxylate + 2 H+ + NADPH | cytosol | 1.5.1.2 | (BCAH1134_RS21870 or BCAH1134_RS09090 or BCAH1134_RS24860 or WP_000027251.1 or WP_001041290.1 or WP_000956277.1 or WP_000360724.1 or BCAH1134_RS19225) or BCAH1134_RS09910 | -
PAOOX: L-Proline,2-oxoglutarate:oxygen oxidoreductase (4-hydroxylating) | 2-Oxoglutarate + O2 + L-proline => trans-4-hydroxy-L-proline + CO2 + Succinate | cytosol | 1.14.11.2 | BCAH1134_RS19750 | -
4HPROI: trans-4-Hydroxy-L-proline 2-epimerase | trans-4-hydroxy-L-proline <=> cis-4-Hydroxy-D-proline | cytosol | 5.1.1.8 | BCAH1134_RS22620 | -
4HPROOX: cis-4-Hydroxy-D-proline:oxygen oxidoreductase (deaminating) | cis-4-Hydroxy-D-proline + O2 => 1-Pyrroline-4-hydroxy-2-carboxylate + Hydrogen peroxide + H+ | cytosol | 1.4.3.3 | BCAH1134_RS22615 | -
1P4H2CBXLAH: 1-Pyrroline-4-hydroxy-2-carboxylate aminohydrolase (decyclizing) | 1-Pyrroline-4-hydroxy-2-carboxylate + H2O + H+ <=> 2,5-Dioxopentanoate + Ammonium | cytosol | 3.5.4.22 | BCAH1134_RS22630 or (BCAH1134_RS19095 or BCAH1134_RS07710) | -
PROD3: Proline dehydrogenase (trans-4-Hydroxy-L-proline) | trans-4-hydroxy-L-proline + FAD <=> L-1-Pyrroline-3-hydroxy-5-carboxylate + FADH2 + H+ | cytosol | 1.5.99.8 | BCAH1134_RS13320 | -
PRO1x: L-ProlineNAD+ 5-Oxidoreductase | NAD+ + L-proline => 1-Pyrroline-5-carboxylate + 2 H+ + NADH | cytosol | 1.5.1.2, 1.5.99.8 | WP_001041290.1 or WP_000956277.1 or WP_000360724.1 or WP_000027251.1 or BCAH1134_RS19225 or BCAH1134_RS21870 or BCAH1134_RS24860 or BCAH1134_RS09090 | -
PROD2: Proline Dehydrogenase | FAD + L-proline => 1-Pyrroline-5-carboxylate + FADH2 + H+ | cytosol | 1.5.-.-, 1.5.99.8 | BCAH1134_RS13320 | -
PROLR: proline racemase | L-proline <=> D-proline | cytosol | 5.1.1.4 | (WP_000868672.1 or WP_001025574.1) or BCAH1134_RS22620 | -
ORNTA: ornithine transaminase | 2-Oxoglutarate + Ornithine => L-Glutamate 5-semialdehyde + L-glutamate | cytosol | 2.6.1.13 | BCAH1134_RS04230 | -
ADMDC: Adenosylmethionine Decarboxylase | S-Adenosyl-L-methionine + H+ => S-Adenosylmethioninamine + CO2 | cytosol | 4.1.1.50 | BCAH1134_RS11115 | -
ALPHNH: allophanate hydrolase | Allophanate + H2O + 3 H+ => 2 CO2 + 2 Ammonium | cytosol | 3.5.1.54 | BCAH1134_RS09305 and BCAH1134_RS09310 | -
AMID: amidase | 4-Guanidinobutanamide + H2O => 4-Guanidinobutanoate + Ammonium | cytosol | 3.5.1.4 | BCAH1134_RS18700 | -
AMID2: amidase | H2O + 2-Phenylacetamide => Ammonium + phenylacetate | cytosol | 3.5.1.4 | BCAH1134_RS18700 | -
AMID4: amidase | Acetamide + H2O => Acetate + Ammonium | cytosol | 3.5.1.4 | BCAH1134_RS18700 | -
AMID5: amidase | Acrylamide + H2O => acrylate + Ammonium | cytosol | 3.5.1.4 | BCAH1134_RS18700 | -
ARGDA: Arginine deiminase | L-arginine + H2O => L-citrulline + Ammonium | cytosol | 3.5.3.6 | (WP_000682331.1 or BCAH1134_RS00445) or (WP_000682331.1 or BCAH1134_RS00445) | -
ARGDC: arginine decarboxylase | L-arginine + H+ => agmatinium(2+) + CO2 | cytosol | 4.1.1.19 | WP_000084897.1 or BCAH1134_RS18320 or WP_001075298.1 | -
AGMD: Agmantine deiminase | agmatinium(2+) + H2O => N-Carbamoylputrescine + Ammonium | cytosol | 3.5.3.12 | BCAH1134_RS07235 or WP_000709177.1 or WP_001244181.1 | -
AGMT: agmatinase | agmatinium(2+) + H2O => Putrescine + Urea | cytosol | 3.5.3.11 | BCAH1134_RS14985 or WP_001209831.1 | -
PSCNABT: Spermidine:putrescine 4-aminobutyltransferase | Putrescine + Spermidine <=> trimethylenediaminium + Homospermidine | cytosol | - | (BCAH1134_RS19855 or WP_001201908.1 or WP_000122301.1 or WP_000103889.1) or WP_000504780.1 | -
PTRCABT: Putrescine:putrescine 4-aminobutyltransferase (ammonia-forming) | 2 Putrescine <=> Homospermidine + Ammonium | cytosol | - | BCAH1134_RS19855 or WP_000122301.1 or WP_001201908.1 or WP_000103889.1 | -
CBMKr: Carbamate kinase | ATP + CO2 + Ammonium <=> ADP + Carbamoyl phosphate + 2 H+ | cytosol | 2.7.2.2 | BCAH1134_RS00460 or WP_000113948.1 | -
ACOCT: N-acetylornithine carbamoyltransferase | N(2)-acetyl-L-ornithine + Carbamoyl phosphate => N-Acetyl-L-citrulline + phosphate | cytosol | 2.1.3.9 | BCAH1134_RS06190 or BCAH1134_RS07750 or WP_000019766.1 or WP_000193050.1 | -
CRTNIH: Creatinine iminohydrolase | creatinine + H2O + H+ <=> N-Methylhydantoin + Ammonium | cytosol | - | BCAH1134_RS07705 or BCAH1134_RS19105 | -
EHGLAT: L-Erythro-4-Hydroxyglutamate:2-Oxoglutarate Aminotransferase | 2-Oxoglutarate + erythro-4-hydroxy-L-glutamate(1-) => 4-hydroxy-2-oxoglutarate(2-) + L-glutamate | cytosol | 2.6.1.1 | BCAH1134_RS09445 or BCAH1134_RS30110 or BCAH1134_RS17410 or BCAH1134_RS24205 or BCAH1134_RS05865 or WP_000761560.1 or BCAH1134_RS27730 | -
GGGABADr: gamma-glutamyl-gamma aminobutyric acid dehydrogenase | gamma-glutamyl-gamma-butyraldehyde + H2O + NADP+ <=> gamma-glutamyl-gamma aminobutyric acid + 2 H+ + NADPH | cytosol | 1.2.1.- | BCAH1134_RS26845 or WP_000414846.1 or WP_000726548.1 or BCAH1134_RS21080 | -
GGGABARr: Gamma-glutamyl-gamma aminobutyric acid dehydrogenase, NAD | gamma-glutamyl-gamma-butyraldehyde + H2O + NAD+ <=> gamma-glutamyl-gamma aminobutyric acid + 2 H+ + NADH | cytosol | 1.2.1.- | WP_000726548.1 or BCAH1134_RS21080 or WP_000414846.1 or BCAH1134_RS26845 | -
GSPMDS: Glutathionylspermidine synthetase | ATP + Reduced glutathione + Spermidine => ADP + Glutathionylspermidine + H+ + phosphate | cytosol | 6.3.1.8 | WP_000287883.1 | -
MBPAOMT: S-Adenosyl-L-methionine:[myelin-basic-protein]-arginine N-omega methyltransferase | S-Adenosyl-L-methionine + [Myeline basic protein] L-arginine <=> S-Adenosyl-L-homocysteine + H+ + [Myeline basic protein] N(omega)-methyl-L-arginine | cytosol | - | WP_000649670.1 | -
MTAN: methylthioadenosine nucleosidase | 5-Methylthioadenosine + H2O => 5-Methylthio-D-ribose + Adenine | cytosol | 3.2.2.16 | (BCAH1134_RS10130 or BCAH1134_RS20120 or BCAH1134_RS22440 or BCAH1134_RS22445) and (WP_000859284.1 or BCAH1134_RS22440 or BCAH1134_RS20120 or BCAH1134_RS10130 or WP_001987381.1 or BCAH1134_RS22445) | -
MTRK: 5-methylthioribose kinase | 5-Methylthio-D-ribose + ATP => 5-Methylthio-5-deoxy-D-ribose 1-phosphate + ADP + H+ | cytosol | 2.7.1.100 | (BCAH1134_RS18695 or BCAH1134_RS00305) or (WP_000033274.1 or WP_000542680.1) | -
MTRI: 5-Methylthioribose-1-Phosphate Isomerase | 5-Methylthio-5-deoxy-D-ribose 1-phosphate <=> 5-Methylthio-5-deoxy-D-ribulose 1-phosphate | cytosol | 5.3.1.23 | BCAH1134_RS18690 or BCAH1134_RS00310 | -
MDRPD: 5-Methylthio-5-Deoxy-D-Ribulose 1-Phosphate Dehydratase | 5-Methylthio-5-deoxy-D-ribulose 1-phosphate => 2,3-diketo-5-methylthio-1-phosphopentane + H2O | cytosol | 4.2.1.109 | BCAH1134_RS18720 or WP_000811349.1 | -
NOS1: Nitric Oxide Synthase (Intermediate Forming) | L-arginine + H+ + NADPH + O2 => H2O + NADP+ + N-(omega)-Hydroxyarginine | cytosol | 1.14.13.39 | WP_000047628.1 or BCAH1134_RS15355 | -
NWHARGOX: N-(omega)-Hydroxyarginine,NADPH:oxygen oxidoreductase (nitric-oxide-forming) | NADPH + 2 N-(omega)-Hydroxyarginine + 2 O2 => 2 L-citrulline + 2 H2O + H+ + NADP+ + 2 Nitric oxide | cytosol | 1.14.13.165 | BCAH1134_RS15355 or WP_000047628.1 | -
SADH: Succinylarginine dihydrolase | 2 H2O + 2 H+ + N2-Succinyl-L-arginine => CO2 + 2 Ammonium + N2-Succinyl-L-ornithine | cytosol | 2.6.1.69 | WP_000682331.1 or BCAH1134_RS00445 | -
SPMDAT1: Spermidine acetyltransferase | Acetyl-CoA + Spermidine => N(1)-acetylspermidinium(2+) + CoA + H+ | cytosol | 2.3.1.57 | WP_001071092.1 or BCAH1134_RS13670 | -
SPMDAT2: Spermidine acetyltransferase (N8) | Acetyl-CoA + Spermidine => CoA + H+ + N(8)-acetylspermidinium(2+) | cytosol | 2.3.1.57, 2.6.1.29 | WP_001071092.1 or BCAH1134_RS13670 | -